Alanine and aspartate metabolism in Enterobacter cloacae EcWSU1
Subsystem of AGORA2 Enterobacter cloacae EcWSU1, a genome-scale metabolic model of Enterobacter cloacae EcWSU1, version 2.01. It holds 13 reactions and 27 genes.

- L-alanine + glyoxylate -> Glycine + Pyruvate in the cytosol. Alanine glyoxylate aminotransferase (irreversible) (EC 2.6.1.44), encoded by g.23417.CDS.1537 and g.23417.CDS.1537.
- L-alanine <-> D-alanine in the cytosol. Alanine Racemase (EC 5.1.1.1), encoded by 1045856.3.259.peg or 1045856.3.2653.peg.
- 2 D-alanine + ATP -> ADP + D-Alanyl-D-alanine + proton + hydrogenphosphate in the cytosol. D-alanine--D-alanine ligase (EC 6.3.2.4), no gene assigned.
- D-alanine + Flavin adenine dinucleotide oxidized + Water -> Flavin adenine dinucleotide reduced + Ammonium + Pyruvate in the cytosol. D-Amino acid dehydrogenase (EC 1.4.99.1), encoded by g.23417.CDS.2834.
- N-acetyl-L-aspartate(2-) + Water -> Acetate + L-aspartate in the cytosol. N-Acetyl-L-Aspartate Amidohydrolase (EC 3.5.1.15), encoded by g.23417.CDS.1444.
- L-aspartate + ATP + L-citrulline -> AMP + N(omega)-(L-Arginino)succinate + proton + Diphosphate in the cytosol. Argininosuccinate Synthase (EC 6.3.4.5), encoded by 1045856.3.3869_23.peg.
- N(omega)-(L-Arginino)succinate <-> L-arginine + Fumarate in the cytosol. Argininosuccinate Lyase (EC 4.3.2.1), encoded by 1045856.3.1675_25.peg or 1045856.3.4296_26.peg.
- L-aspartate + ATP + L-glutamine + Water -> AMP + L-asparagine + L-glutamate + proton + Diphosphate in the cytosol. Asparagine Synthase (Glutamine-Hydrolysing) (EC 6.3.5.4), encoded by 1045856.3.1199_11.peg.
- L-aspartate + ATP + Ammonium <-> ADP + L-asparagine + proton + hydrogenphosphate in the cytosol. L Aspartate ammonia ligase ADP forming, encoded by g.23417.CDS.3907.
- L-asparagine + Water -> L-aspartate + Ammonium in the cytosol. L-Asparagine Amidohydrolase / Cyanoamino Acid Metabolism / Nitrogen Metabolism Ec:3.5.1.1 Ec:3.5.1.38, encoded by 1045856.3.1711_15.peg or 1045856.3.3213_15.peg.
- L-aspartate + ATP + Ammonium -> AMP + L-asparagine + proton + Diphosphate in the cytosol. asparagine synthetase (EC 6.3.1.1), encoded by 1045856.3.4399.peg.
- L-aspartate -> Fumarate + Ammonium in the cytosol. L-aspartase (EC 4.3.1.1), encoded by 1045856.3.peg.230 or 1045856.3.peg.4307 or 1045856.3.peg.610.
- 2-Oxoglutarate + L-aspartate <-> L-glutamate + Oxaloacetate in the cytosol. Aspartate Transaminase (EC 2.6.1.1), encoded by 1045856.3.1054.peg or 1045856.3.1465.peg or 1045856.3.1908.peg or 1045856.3.2071.peg or 1045856.3.2335.peg or 1045856.3.3842.peg or 1045856.3.4477.peg or 1045856.3.509.peg or 1045856.3.512.peg or 1045856.3.949.peg or 1045856.3.959.peg.